AGORA2 Escherichia coli O104 H4 str Ec11 6006: Vitamin B2 metabolism
Organism: Escherichia coli O104 H4 str Ec11 6006
14 reactions and 18 genes.

- D-ribulose 5-phosphate(2-) => 3,4-dihydroxy-2-butanone 4-phosphate + Formate + H+ in the cytosol. 3,4-Dihydroxy-2-butanone-4-phosphate synthase (EC 4.1.99.12), encoded by 1240767.3.1412_6.peg.
- 4-(1-D-Ribitylamino)-5-aminouracil + 3,4-dihydroxy-2-butanone 4-phosphate => 6,7-Dimethyl-8-(1-D-ribityl)lumazine + 2 H2O + phosphate in the cytosol. riboflavin synthase (EC 2.5.1.9), encoded by 1240767.3.3414_8.peg.
- 2 6,7-Dimethyl-8-(1-D-ribityl)lumazine => 4-(1-D-Ribitylamino)-5-aminouracil + Riboflavin in the cytosol. riboflavin synthase (EC 2.5.1.9), encoded by 1240767.3.4967_10.peg.
- ATP + Riboflavin => ADP + FMN + H+ in the cytosol. Riboflavin Kinase (EC 2.7.1.26), encoded by 1240767.3.2987_19_17.peg.
- ATP + FMN + H+ => FAD + Diphosphate in the cytosol. FMN Adenylyltransferase (EC 2.7.7.2), encoded by 1240767.3.2987_19_17.peg.
- FMN + H+ + NADH => Reduced FMN + NAD+ in the cytosol. FMN reductase (EC 1.5.1.29), encoded by BAE67_RS19930 or WP_001028096.1.
- 2,5-Diamino-6-(ribosylamino)-4-(3H)-pyrimidinone 5-phosphate + H2O + H+ => 5-Amino-6-(5-phosphoribosylamino)uracil + Ammonium in the cytosol. diaminohydroxyphosphoribosylaminopryrimidine deaminase (25drapp) (EC 3.5.4.26), encoded by 1240767.3.3413_2_5.peg.
- 5-Amino-6-(5-phosphoribosylamino)uracil + H+ + NADPH => 5-Amino-6-(5-phosphoribitylamino)uracil + NADP+ in the cytosol. 5-amino-6-(5-phosphoribosylamino)uracil reductase (EC 1.1.1.193), encoded by 1240767.3.3413_2_5.peg.
- 5-Amino-6-(5-phosphoribitylamino)uracil + H2O => 4-(1-D-Ribitylamino)-5-aminouracil + phosphate in the cytosol. pyrimidine phosphatase (EC 3.1.3.-), encoded by WP_001299673.1.
- 4 Fe2+ + 4 H+ + O2 => 4 Fe3+ + 2 H2O in the cytosol. Ferroxidase (EC 1.16.3.1), encoded by BAE67_RS19280.
- GTP + 3 H2O => 2,5-Diamino-6-hydroxy-4-(5-phosphoribosylamino)-pyrimidine + Formate + 2 H+ + Diphosphate in the cytosol. GTP cyclohydrolase II (EC 3.5.4.25), encoded by 1240767.3.4559.peg.
- 2,5-Diamino-6-hydroxy-4-(5-phosphoribosylamino)-pyrimidine + H2O + H+ => 5-Amino-6-(5-phosphoribosylamino)uracil + Ammonium in the cytosol. diaminohydroxyphosphoribosylaminopyrimidine deaminase (EC 3.5.4.26), encoded by (BAE67_RS17025 and BAE67_RS17025) or (WP_001295158.1 or BAE67_RS05740).
- ATP + GTP => AMP + Guanosine 3-diphosphate 5-triphosphate + H+ in the cytosol. GTP diphosphokinase (EC 2.7.6.5), encoded by BAE67_RS05175 or BAE67_RS10305 or WP_000226815.1.
- H2O + NMN => phosphate + N-Ribosylnicotinamide in the cytosol. 5-Nucleotidase (dTMP) (EC 3.1.3.35, 3.1.3.5, 3.1.3.89), encoded by BAE67_RS17380 or BAE67_RS12750.

Genes: 1240767.3.3413_2_5.peg, 1240767.3.1412_6.peg, BAE67_RS17025, WP_001295158.1, BAE67_RS05740, BAE67_RS19280, 1240767.3.2987_19_17.peg, BAE67_RS19930, WP_001028096.1, 1240767.3.4559.peg, BAE67_RS05175, BAE67_RS10305, WP_000226815.1, BAE67_RS17380, BAE67_RS12750, WP_001299673.1, 1240767.3.3414_8.peg, 1240767.3.4967_10.peg